Pathway: Biosynthesis of amino acids - Mycoplasmoides gallisepticum R(low)
KEGG pathway mga01230
Organism: Mycoplasmoides gallisepticum R(low) (Prokaryotes > Bacteria > Mycoplasmatota > Mycoplasmoides)
Projected from a reference pathway through KEGG orthologs, so not all of it need apply to this organism.
Class: Pathway map

This map presents a modular architecture of the biosynthesis pathways of twenty amino acids, which may be viewed as consisting of the core part and its extensions. The core part is the KEGG module for conversion of three-carbon compounds from glyceraldehyde-3P to pyruvate, together with the pathways around serine and glycine. This KEGG module is the most conserved one in the KEGG MODULE database and is found in almost all the completely sequenced genomes. The extensions are the pathways containing the reaction modules RM001, RM033, RM032, and RM002 for biosynthesis of branched-chain amino acids (left) and basic amino acids (bottom), and the pathways for biosynthesis of histidine and aromatic amino acids (top right). It is interesting to note that the so-called essential amino acids that cannot be synthesized in human and other organisms generally appear in these extensions. Furthermore, the bottom extension of basic amino acids appears to be most divergent containing multiple pathways for lysine biosynthesis and multiple gene sets for arginine biosynthesis.

Glycolysis, core module involving three-carbon compounds (module M00002, complete in this genome):
Step 1: Glycerone phosphate <=> D-Glyceraldehyde 3-phosphate. D-Glyceraldehyde 3-phosphate <=> Glycerone phosphate (R01015, EC 5.3.1.1). Catalysed by triosephosphate isomerase (TIM): tpiA (MGA_0357).
Step 2: D-Glyceraldehyde 3-phosphate <=> 3-Phospho-D-glyceroyl phosphate. D-Glyceraldehyde 3-phosphate + Orthophosphate + NAD+ <=> 3-Phospho-D-glyceroyl phosphate + NADH + H+ (R01061, EC 1.2.1.12). Catalysed by glyceraldehyde 3-phosphate dehydrogenase (phosphorylating): MGA_0330, gapd (MGA_1186).
Step 3: 3-Phospho-D-glyceroyl phosphate <=> 3-Phospho-D-glycerate. ATP + 3-Phospho-D-glycerate <=> ADP + 3-Phospho-D-glyceroyl phosphate (R01512, EC 2.7.2.3). Catalysed by phosphoglycerate kinase: pgk (MGA_1187).
Step 4: 3-Phospho-D-glycerate <=> 2-Phospho-D-glycerate. 2-Phospho-D-glycerate <=> 3-Phospho-D-glycerate (R01518, EC 5.4.2.12). Catalysed by 2,3-bisphosphoglycerate-independent phosphoglycerate mutase: gpmI (MGA_0356).
Step 5: 2-Phospho-D-glycerate <=> Phosphoenolpyruvate. 2-Phospho-D-glycerate <=> Phosphoenolpyruvate + H2O (R00658, EC 4.2.1.11). Catalysed by enolase 1/2/3: eno (MGA_0209).
Step 6: Phosphoenolpyruvate => Pyruvate. ATP + Pyruvate <=> ADP + Phosphoenolpyruvate (R00200, EC 2.7.1.40). Catalysed by pyruvate kinase: pykF (MGA_0156).

Pentose phosphate pathway, non-oxidative phase, fructose-6P => ribose-5P (module M00007, partly present):
Step 1: D-Fructose 6-phosphate + D-Glyceraldehyde 3-phosphate <=> D-Erythrose 4-phosphate + D-Xylulose 5-phosphate (R01067, EC 2.2.1.1). Catalysed by transketolase: tktA_2 (MGA_0342), tktA_1 (MGA_0666).
Step 2: D-Erythrose 4-phosphate + D-Fructose 6-phosphate <=> Sedoheptulose 7-phosphate + D-Glyceraldehyde 3-phosphate. Reaction R08575. No gene is listed for this step.
Step 3: Sedoheptulose 7-phosphate + D-Glyceraldehyde 3-phosphate <=> D-Ribose 5-phosphate + D-Xylulose 5-phosphate (R01641, EC 2.2.1.1). Catalysed by transketolase: tktA_2, tktA_1.
Step 4: D-Xylulose 5-phosphate <=> D-Ribulose 5-phosphate. D-Ribulose 5-phosphate <=> D-Xylulose 5-phosphate (R01529, EC 5.1.3.1). Catalysed by ribulose-phosphate 3-epimerase: rpe (MGA_0455).
Step 5: D-Ribulose 5-phosphate <=> D-Ribose 5-phosphate. D-Ribose 5-phosphate <=> D-Ribulose 5-phosphate (R01056, EC 5.3.1.6). Catalysed by ribose 5-phosphate isomerase B: rpiB (MGA_0866).

Formaldehyde assimilation, ribulose monophosphate pathway (module M00345, partly present):
Step 1: D-Ribulose 5-phosphate + Formaldehyde <=> D-arabino-Hex-3-ulose 6-phosphate. Reaction R05338. No gene is listed for this step.
Step 2: D-arabino-Hex-3-ulose 6-phosphate <=> D-Fructose 6-phosphate. Reaction R05339. No gene is listed for this step.
Step 3: D-Fructose 6-phosphate <=> D-Fructose 1,6-bisphosphate. ATP + D-Fructose 6-phosphate <=> ADP + D-Fructose 1,6-bisphosphate (R00756, EC 2.7.1.11). Catalysed by 6-phosphofructokinase 1: pfkA (MGA_0157).
Step 4: D-Fructose 1,6-bisphosphate <=> D-Glyceraldehyde 3-phosphate. D-Fructose 1,6-bisphosphate <=> Glycerone phosphate + D-Glyceraldehyde 3-phosphate (R01068, EC 4.1.2.13). Catalysed by fructose-bisphosphate aldolase, class II: fba (MGA_0498).

Further reactions:
  L-Methionine => S-Adenosyl-L-methionine. Orthophosphate + Diphosphate + S-Adenosyl-L-methionine <=> ATP + L-Methionine + H2O (R00177, EC 2.5.1.6). Catalysed by S-adenosylmethionine synthetase: metK (MGA_0128).
  S-Adenosyl-L-homocysteine => S-Ribosyl-L-homocysteine. S-Adenosyl-L-homocysteine + H2O <=> S-Ribosyl-L-homocysteine + Adenine (R00194, EC 3.2.2.9). Catalysed by adenosylhomocysteine nucleosidase: mtn (MGA_0051).
  D-Ribose 5-phosphate => 5-Phospho-alpha-D-ribose 1-diphosphate. ATP + D-Ribose 5-phosphate <=> AMP + 5-Phospho-alpha-D-ribose 1-diphosphate (R01049, EC 2.7.6.1). Catalysed by ribose-phosphate pyrophosphokinase: prsA (MGA_0348).
  L-Aspartate => L-Asparagine. ATP + L-Aspartate + Ammonia <=> AMP + Diphosphate + L-Asparagine (R00483, EC 6.3.1.1). Catalysed by aspartate--ammonia ligase: asnA (MGA_0424).
  Glycine <=> L-Serine. 5,10-Methylenetetrahydrofolate + Glycine + H2O <=> Tetrahydrofolate + L-Serine (R00945, EC 2.1.2.1). Catalysed by glycine hydroxymethyltransferase: glyA (MGA_1146).

Modules complete in this genome:
  Glycolysis, core module involving three-carbon compounds (M00002)
  PRPP biosynthesis, ribose-5P => PRPP (M00005)
